SRR9206046.asm1 (Gibbons-Lab/2021_microbiome_course_data): Purine and Pyrimidine Biosynthesis
Organism: an organism or community that the file does not name
28 reactions and 28 genes.
The model file names no subsystems; reactions are grouped by the subsystem or pathway that their identifiers have in BiGG, VMH, KEGG or MetaCyc, so a group may be only a fragment of its pathway.

1. Adenylosuccinate synthase (ADSS), EC 6.3.4.4
   L-Aspartate + GTP + IMP -> N6-(1,2-Dicarboxyethyl)-AMP + GDP + 2 H+ + Phosphate  (cytosol)
   Genes: k141_35_157

2. Adenylsuccinate lyase (ADSL1r), EC 4.3.2.2
   N6-(1,2-Dicarboxyethyl)-AMP <-> AMP + Fumarate  (cytosol)
   Genes: k141_64_490

3. Adenylosuccinate lyase (ADSL2r), EC 4.3.2.2
   (S)-2-[5-Amino-1-(5-phospho-D-ribosyl)imidazole-4-carboxamido]succinate <-> 5-Amino-1-(5-Phospho-D-ribosyl)imidazole-4-carboxamide + Fumarate  (cytosol)
   Genes: k141_64_490

4. Phosphoribosylaminoimidazolecarboxamide formyltransferase (AICART), EC 2.1.2.3
   10-Formyltetrahydrofolate + 5-Amino-1-(5-Phospho-D-ribosyl)imidazole-4-carboxamide <-> 5-Formamido-1-(5-phospho-D-ribosyl)imidazole-4-carboxamide + 5,6,7,8-Tetrahydrofolate  (cytosol)
   Genes: k141_16_15

5. IMP cyclohydrolase (IMPC), EC 2.1.2.3, 3.5.4.10
   H2O + IMP <-> 5-Formamido-1-(5-phospho-D-ribosyl)imidazole-4-carboxamide  (cytosol)
   Genes: k141_16_15

6. Phosphoribosylglycinamide formyltransferase (GARFT), EC 2.1.2.2
   10-Formyltetrahydrofolate + N1-(5-Phospho-D-ribosyl)glycinamide <-> N2-Formyl-N1-(5-phospho-D-ribosyl)glycinamide + H+ + 5,6,7,8-Tetrahydrofolate  (cytosol)
   Genes: k141_16_14 or k141_16_16 or k141_37_37

7. Phosphoribosylformylglycinamidine synthase (PRFGS), EC 6.3.5.3
   ATP + N2-Formyl-N1-(5-phospho-D-ribosyl)glycinamide + L-Glutamine + H2O -> ADP + 2-(Formamido)-N1-(5-phospho-D-ribosyl)acetamidine + L-Glutamate + 2 H+ + Phosphate  (cytosol)
   Genes: k141_16_20

8. Phosphoribosylaminoimidazole synthase (PRAIS), EC 6.3.3.1
   ATP + 2-(Formamido)-N1-(5-phospho-D-ribosyl)acetamidine -> ADP + 5-amino-1-(5-phospho-D-ribosyl)imidazole + H+ + Phosphate  (cytosol)
   Genes: k141_16_14 or k141_16_17

9. Phosphoribosylaminoimidazole carboxylase (AIRC2), EC 6.3.4.18
   5-amino-1-(5-phospho-D-ribosyl)imidazole + ATP + Bicarbonate -> 5-phosphoribosyl-5-carboxyaminoimidazole + ADP + H+ + Phosphate  (cytosol)
   Genes: k141_16_21 or k141_16_22

10. Phosphoribosylaminoimidazole carboxylase (mutase rxn) (AIRC3), EC 5.4.99.18
   5-amino-1-(5-phospho-D-ribosyl)imidazole-4-carboxylate <-> 5-phosphoribosyl-5-carboxyaminoimidazole  (cytosol)
   Genes: k141_16_22

11. Fumarate dependent DHORD (DHORDfum), EC 1.3.98.1
   (S)-Dihydroorotate + Fumarate -> Orotate + Succinate  (cytosol)
   Genes: k141_0_16 or k141_0_182 or k141_0_40

12. Orotate phosphoribosyltransferase (ORPT), EC 2.4.2.10
   Orotidine 5'-phosphate + Diphosphate <-> Orotate + 5-Phospho-alpha-D-ribose 1-diphosphate  (cytosol)
   Genes: k141_0_186

13. Glutamine phosphoribosyldiphosphate amidotransferase (GLUPRT), EC 2.4.2.14
   L-Glutamine + H2O + 5-Phospho-alpha-D-ribose 1-diphosphate -> L-Glutamate + Diphosphate + 5-Phospho-beta-D-ribosylamine  (cytosol)
   Genes: k141_16_18

14. Phosphoribosylglycinamide synthase (PRAGSr), EC 6.3.4.13
   ATP + Glycine + 5-Phospho-beta-D-ribosylamine <-> ADP + N1-(5-Phospho-D-ribosyl)glycinamide + H+ + Phosphate  (cytosol)
   Genes: k141_16_14 or k141_16_17

15. GAR transformylase-T (GART), EC 2.1.2.-
   ATP + Formate + N1-(5-Phospho-D-ribosyl)glycinamide -> ADP + N2-Formyl-N1-(5-phospho-D-ribosyl)glycinamide + H+ + Phosphate  (cytosol)
   Genes: k141_16_16 or k141_37_37

16. Aspartate carbamoyltransferase (ASPCT), EC 2.1.3.2
   L-Aspartate + Carbamoyl phosphate -> N-Carbamoyl-L-aspartate + H+ + Phosphate  (cytosol)
   Genes: k141_0_180 or k141_0_187 or (k141_0_178 and k141_0_187)

17. Dihydroorotase (DHORTS), EC 3.5.2.3
   (S)-Dihydroorotate + H2O <-> N-Carbamoyl-L-aspartate + H+  (cytosol)
   Genes: k141_0_178 or k141_0_187

18. CTP synthase (glutamine) (CTPS2), EC 6.3.4.2
   ATP + L-Glutamine + H2O + UTP -> ADP + CTP + L-Glutamate + 2 H+ + Phosphate  (cytosol)
   Genes: k141_11_67

19. Dihydoorotic acid dehydrogenase (quinone8) (DHORD2)
   (S)-Dihydroorotate + Ubiquinone-8 -> Orotate + Ubiquinol-8  (cytosol)
   Genes: k141_0_181 or k141_0_40 or (k141_0_181 and k141_0_182)

20. Dihydroorotic acid (menaquinone-8) (DHORD5)
   (S)-Dihydroorotate + Menaquinone 8 -> Menaquinol 8 + Orotate  (cytosol)
   Genes: k141_0_40 or (k141_0_181 and k141_0_182)

21. Dihydoorotic acid dehydrogenase  irreversible (DHORDi), EC 1.3.99.11
   (S)-Dihydroorotate + O2 -> Hydrogen peroxide + Orotate  (cytosol)
   Genes: k141_0_40 or (k141_0_181 and k141_0_182)

22. IMP dehydrogenase (IMPD), EC 1.1.1.205
   H2O + IMP + NAD+ -> H+ + NADH + Xanthosine 5'-phosphate  (cytosol)
   Genes: k141_49_53

23. GMP synthase (GMPS), EC 6.3.5.2
   ATP + Ammonium + Xanthosine 5'-phosphate -> AMP + GMP + 2 H+ + Diphosphate  (cytosol)
   Genes: k141_49_52

24. Guanylate kinase  GMPdATP (GK2), EC 2.7.4.8
   DATP + GMP <-> DADP + GDP  (cytosol)
   Genes: k141_48_161

25. GMP synthase (GMPS2), EC 6.3.5.2
   ATP + L-Glutamine + H2O + Xanthosine 5'-phosphate -> AMP + L-Glutamate + GMP + 2 H+ + Diphosphate  (cytosol)
   Genes: k141_49_52

26. Orotidine-5'-phosphate decarboxylase (OMPDC), EC 4.1.1.23
   H+ + Orotidine 5'-phosphate -> CO2 + UMP  (cytosol)
   Genes: k141_0_183

27. Phosphoribosylaminoimidazolesuccinocarboxamide synthase (PRASCSi), EC 6.3.2.6
   5-amino-1-(5-phospho-D-ribosyl)imidazole-4-carboxylate + L-Aspartate + ATP -> (S)-2-[5-Amino-1-(5-phospho-D-ribosyl)imidazole-4-carboxamido]succinate + ADP + H+ + Phosphate  (cytosol)
   Genes: k141_16_19

28. YUMP synthetase (YUMPS)
   Alpha-D-Ribose 5-phosphate + Uracil <-> H2O + Pseudouridine 5 phosphate  (cytosol)
   Genes: k141_35_164 or k141_54_55 or (k141_35_164 and k141_64_16)